Generated by homology with MetaCyc database (JunGeng/Microbiota-D3): dTDP-L-daunosamine biosynthesis
Organism: Dorea formicigenerans ATCC 27755
3 reactions and 4 genes.

1. glucose-1-phosphate thymidylyltransferase;dTDP-glucose pyrophosphorylase, EC 2.7.7.24
   alpha-D-glucopyranose 1-phosphate + H+ + dTTP => dTDP-alpha-D-glucose + diphosphate  (system)
   Genes: rfbA [WP_005331718.1] or NQ560_RS07195 [WP_005332919.1]

2. dTDP-glucose 4,6-dehydratase;dTDP-D-glucose 4,6-dehydratase;dTDP-glucose-4,6-dehydratase, EC 4.2.1.46
   dTDP-alpha-D-glucose => dTDP-4-dehydro-6-deoxy-alpha-D-glucopyranose + H2O  (system)
   Genes: rfbB [WP_005331716.1]

3. dTDP-4-dehydro-6-deoxy-alpha-D-glucose 3,5-epimerase;dTDP-4-dehydrorhamnose 3,5-epimerase;dTDP-4-keto-6-deoxyglucose 3,5-epimerase;dTDP-4-dehydro-6-deoxy-glucose-3,5-epimerase;dTDP-alpha-L-rhamnose synthase, EC 5.1.3.13
   dTDP-4-dehydro-6-deoxy-alpha-D-glucopyranose => dTDP-4-dehydro-beta-L-rhamnose  (system)
   Genes: rfbC [WP_005337866.1]

Genes: rfbA, NQ560_RS07195, rfbB, rfbC